A KEGG organism pathway
Organism: Acinetobacter baumannii D1279779 (Prokaryotes > Bacteria > other Gammaproteobacteria > Acinetobacter)
Derived from the reference map by orthology, which does not show that the pathway is active here.

## Interactions and regulation (reference wiring, genes placed by orthology)
* ABD1_28210 [MMAB] activates Cob(II)alamin by binding.

## Genes
* metH (ABD1_09250): 5-methyltetrahydrofolate-homocysteine methyltransferase [K00548; EC 2.1.1.13]
* ABD1_28210: cobalamin adenosyltransferase [K00798; EC 2.5.1.17]

Name of this pathway: Cobalamin transport and metabolism - Acinetobacter baumannii D1279779
KEGG pathway abad04980
Class: Organismal Systems > Digestive system
